A KEGG organism pathway
Organism: Streptococcus didelphis (Prokaryotes > Bacteria > Bacilli > Streptococcus)
Derived from the reference map by orthology, which does not show that the pathway is active here.
Only part of this genome's gene assignments is listed here.

Reaction sequence 1 (genes listed for only part of it):
(1) Pantothenate => D-4'-Phosphopantothenate. Reaction R03018.
(2) D-4'-Phosphopantothenate => (R)-4'-Phosphopantothenoyl-L-cysteine. CTP + D-4'-Phosphopantothenate + L-Cysteine <=> CMP + Diphosphate + (R)-4'-Phosphopantothenoyl-L-cysteine (R04231, EC 6.3.2.5). Catalysed by phosphopantothenate---cysteine ligase (CTP): N1495_05125.
(3) (R)-4'-Phosphopantothenoyl-L-cysteine => Pantetheine 4'-phosphate. (R)-4'-Phosphopantothenoyl-L-cysteine <=> Pantetheine 4'-phosphate + CO2 (R03269, EC 4.1.1.36). Catalysed by phosphopantothenoylcysteine decarboxylase: coaC (N1495_05120).
(4) Pantetheine 4'-phosphate => Dephospho-CoA. ATP + Pantetheine 4'-phosphate <=> Diphosphate + Dephospho-CoA (R03035, EC 2.7.7.3). Catalysed by pantetheine-phosphate adenylyltransferase: coaD (N1495_03435).
(5) Dephospho-CoA => CoA. ATP + Dephospho-CoA <=> ADP + CoA (R00130, EC 2.7.1.24). Catalysed by dephospho-CoA kinase: coaE (N1495_07060).

Reaction sequence 2 (genes listed for only part of it):
(1) UMP <=> UDP. ATP + UMP <=> ADP + UDP (R00158, EC 2.7.4.22). Catalysed by uridylate kinase: pyrH (N1495_07200).
(2) UDP <=> UTP. ATP + UDP <=> ADP + UTP (R00156, EC 2.7.4.6). Catalysed by nucleoside-diphosphate kinase: ndk (N1495_04535).
(3) UTP => CTP. Reaction R00571 or R00573.
(4) CTP <=> CDP. ATP + CDP <=> ADP + CTP (R00570, EC 2.7.4.6). Catalysed by nucleoside-diphosphate kinase: ndk.

Reaction sequence 3 (genes listed for only part of it):
(1) IMP => N6-(1,2-Dicarboxyethyl)-AMP. GTP + IMP + L-Aspartate <=> GDP + Orthophosphate + N6-(1,2-Dicarboxyethyl)-AMP (R01135, EC 6.3.4.4). Catalysed by adenylosuccinate synthase: N1495_08905.
(2) N6-(1,2-Dicarboxyethyl)-AMP => AMP. Reaction R01083.
(3) AMP => ADP. Reaction R00127 or R00333.
(4) ADP => ATP. ATP + NDP <=> ADP + Nucleoside triphosphate (R00331, EC 2.7.4.6). Catalysed by nucleoside-diphosphate kinase: ndk.

Further reactions:
- L-Glutamate => L-Glutamyl-tRNA(Glu). tRNA(Glu) + L-Glutamate + ATP <=> L-Glutamyl-tRNA(Glu) + Diphosphate + AMP (R05578, EC 6.1.1.24). Catalysed by nondiscriminating glutamyl-tRNA synthetase: gltX (N1495_02040).
- 3-Ketoglutaryl-[acp] methyl ester => 3-Hydroxyglutaryl-[acp] methyl ester. 3-Ketoglutaryl-[acp] methyl ester + NADPH + H+ <=> 3-Hydroxyglutaryl-[acp] methyl ester + NADP+ (R10116, EC 1.1.1.100). Catalysed by 3-oxoacyl-[acyl-carrier protein] reductase: fabG (N1495_08390).
- 3-Hydroxyglutaryl-[acp] methyl ester => Enoylglutaryl-[acp] methyl ester. 3-Hydroxyglutaryl-[acp] methyl ester <=> Enoylglutaryl-[acp] methyl ester + H2O (R10117, EC 4.2.1.59). Catalysed by 3-hydroxyacyl-[acyl-carrier-protein] dehydratase: fabZ (N1495_08375).
- 3-Ketopimeloyl-[acp] methyl ester => 3-Hydroxypimeloyl-[acp] methyl ester. 3-Ketopimeloyl-[acp] methyl ester + NADPH + H+ <=> 3-Hydroxypimeloyl-[acp] methyl ester + NADP+ (R10120, EC 1.1.1.100). Catalysed by 3-oxoacyl-[acyl-carrier protein] reductase: fabG.
- 3-Hydroxypimeloyl-[acp] methyl ester => Enoylpimeloyl-[acp] methyl ester. 3-Hydroxypimeloyl-[acp] methyl ester <=> Enoylpimeloyl-[acp] methyl ester + H2O (R10121, EC 4.2.1.59). Catalysed by 3-hydroxyacyl-[acyl-carrier-protein] dehydratase: fabZ.
- Deamino-NAD+ => NAD+. ATP + Deamino-NAD+ + Ammonia <=> AMP + Diphosphate + NAD+ (R00189, EC 6.3.1.5). Catalysed by NAD+ synthase: nadE (N1495_08010).
- D-Glucose 1-phosphate => UDP-glucose. UTP + D-Glucose 1-phosphate <=> Diphosphate + UDP-glucose (R00289, EC 2.7.7.9). Catalysed by UTP--glucose-1-phosphate uridylyltransferase: galU (N1495_02090).
- Orotate + 5-Phospho-alpha-D-ribose 1-diphosphate => Orotidine 5'-phosphate. Orotidine 5'-phosphate + Diphosphate <=> Orotate + 5-Phospho-alpha-D-ribose 1-diphosphate (R01870, EC 2.4.2.10). Catalysed by orotate phosphoribosyltransferase: pyrE (N1495_04775).
- Enzyme N6-(dihydrolipoyl)lysine <=> Enzyme N6-(lipoyl)lysine. Enzyme N6-(dihydrolipoyl)lysine + NAD+ <=> Enzyme N6-(lipoyl)lysine + NADH + H+ (R07618, EC 1.8.1.4). Catalysed by dihydrolipoyl dehydrogenase: lpdA (N1495_00245), lpdA (N1495_04455).
- Octanoic acid => [Lipoyl-carrier protein E2]-N6-octanoyl-L-lysine. ATP + Octanoic acid + Lipoyl-carrier protein E2 <=> [Lipoyl-carrier protein E2]-N6-octanoyl-L-lysine + AMP + Diphosphate (R12429, EC 6.3.1.20). Catalysed by lipoate---protein ligase: N1495_05160.

Name of this pathway: Biosynthesis of cofactors - Streptococcus didelphis
KEGG pathway sdid01240
Class: Pathway map
